Model Exported from COBRA Toolbox (emilpaulitz/PCM): MetaCyc:glycolysis IV
Organism: an organism or community that the file does not name
26 reactions and 16 genes.

reaction | equation | compartment | EC | gene rule | PMID
Pyr kinase | Adenosine 5-diphosphate + Phosphoenolpyruvate + H+, proton => Adenosine 5-triphosphate + Pyruvate | chloroplast | 2.7.1.40 | ATTsu_0_1G39050 and ATTsu_0_3G32230 | -
ATP:D-fructose-6-phosphate 1-phosphotransferase | Adenosine 5-triphosphate + H+, proton + D-Fructose 6-phosphate => Adenosine 5-diphosphate + Fructose 1,6-bisphosphate | chloroplast | 2.7.1.11 | ATTsu_0_2G22240 | -
Pyr kinase | Adenosine 5-diphosphate + Phosphoenolpyruvate + H+, proton => Adenosine 5-triphosphate + Pyruvate | chloroplast | 2.7.1.40 | ATTsu_0_3G32230 and ATTsu_0_5G51890 | -
ATP:D-fructose-6-phosphate 1-phosphotransferase | Adenosine 5-triphosphate + H+, proton + D-Fructose 6-phosphate => Adenosine 5-diphosphate + Fructose 1,6-bisphosphate | chloroplast | 2.7.1.11 | ATTsu_0_5G60330 | -
ATP:3-phospho-D-glycerate 1-phosphotransferase (reversible) | Adenosine 5-diphosphate + 3-Phospho-D-glyceroyl phosphate => Adenosine 5-triphosphate + 3-Phosphoglycerate | chloroplast | 2.7.2.3 | ATTsu_0_1G51550 | -
ATP:3-phospho-D-glycerate 1-phosphotransferase | Adenosine 5-triphosphate + 3-Phosphoglycerate => Adenosine 5-diphosphate + 3-Phospho-D-glyceroyl phosphate | chloroplast | 2.7.2.3 | ATTsu_0_1G51550 | -
ATP:3-phospho-D-glycerate 1-phosphotransferase (reversible) | Adenosine 5-diphosphate + 3-Phospho-D-glyceroyl phosphate => Adenosine 5-triphosphate + 3-Phosphoglycerate | chloroplast | 2.7.2.3 | ATTsu_0_3G21660 | -
ATP:3-phospho-D-glycerate 1-phosphotransferase | Adenosine 5-triphosphate + 3-Phosphoglycerate => Adenosine 5-diphosphate + 3-Phospho-D-glyceroyl phosphate | chloroplast | 2.7.2.3 | ATTsu_0_3G21660 | -
D-glyceraldehyde-3-phosphate:NAD+ oxidoreductase (phosphorylating) (reversible) | NADH + H+, proton + 3-Phospho-D-glyceroyl phosphate => Orthophosphate + Glyceraldehyde 3-phosphate + NAD+ | chloroplast | 1.2.1.12 | ATTsu_0_1G25060 | -
D-glyceraldehyde-3-phosphate aldose-ketose-isomerase | Glyceraldehyde 3-phosphate => glycerone phosphate | chloroplast | 5.3.1.1 | ATTsu_0_2G21050 | -
D-glyceraldehyde-3-phosphate aldose-ketose-isomerase (reversible) | glycerone phosphate => Glyceraldehyde 3-phosphate | chloroplast | 5.3.1.1 | ATTsu_0_2G21050 | -
D-glyceraldehyde-3-phosphate:NAD+ oxidoreductase (phosphorylating) | Orthophosphate + Glyceraldehyde 3-phosphate + NAD+ => NADH + H+, proton + 3-Phospho-D-glyceroyl phosphate | chloroplast | 1.2.1.12 | ATTsu_0_1G25060 | -
D-glyceraldehyde-3-phosphate:NAD+ oxidoreductase (phosphorylating) (reversible) | NADH + H+, proton + 3-Phospho-D-glyceroyl phosphate => Orthophosphate + Glyceraldehyde 3-phosphate + NAD+ | chloroplast | 1.2.1.12 | ATTsu_0_1G71670 | -
D-glyceraldehyde-3-phosphate:NAD+ oxidoreductase (phosphorylating) | Orthophosphate + Glyceraldehyde 3-phosphate + NAD+ => NADH + H+, proton + 3-Phospho-D-glyceroyl phosphate | chloroplast | 1.2.1.12 | ATTsu_0_1G71670 | -
D-fructose-1,6-bisphosphate D-glyceraldehyde-3-phosphate-lyase (glycerone-phosphate-forming) (reversible) | 4 H+, proton + glycerone phosphate + Glyceraldehyde 3-phosphate => Fructose 1,6-bisphosphate | chloroplast | 4.1.2.13 | ATTsu_0_2G10150 | -
D-fructose-1,6-bisphosphate D-glyceraldehyde-3-phosphate-lyase (glycerone-phosphate-forming) | Fructose 1,6-bisphosphate => 4 H+, proton + glycerone phosphate + Glyceraldehyde 3-phosphate | chloroplast | 4.1.2.13 | ATTsu_0_2G10150 | -
D-fructose-1,6-bisphosphate D-glyceraldehyde-3-phosphate-lyase (glycerone-phosphate-forming) (reversible) | 4 H+, proton + glycerone phosphate + Glyceraldehyde 3-phosphate => Fructose 1,6-bisphosphate | chloroplast | 4.1.2.13 | ATTsu_0_2G21220 | -
D-fructose-1,6-bisphosphate D-glyceraldehyde-3-phosphate-lyase (glycerone-phosphate-forming) | Fructose 1,6-bisphosphate => 4 H+, proton + glycerone phosphate + Glyceraldehyde 3-phosphate | chloroplast | 4.1.2.13 | ATTsu_0_2G21220 | -
D-fructose-1,6-bisphosphate D-glyceraldehyde-3-phosphate-lyase (glycerone-phosphate-forming) (reversible) | 4 H+, proton + glycerone phosphate + Glyceraldehyde 3-phosphate => Fructose 1,6-bisphosphate | chloroplast | 4.1.2.13 | ATTsu_0_4G46170 | -
D-fructose-1,6-bisphosphate D-glyceraldehyde-3-phosphate-lyase (glycerone-phosphate-forming) | Fructose 1,6-bisphosphate => 4 H+, proton + glycerone phosphate + Glyceraldehyde 3-phosphate | chloroplast | 4.1.2.13 | ATTsu_0_4G46170 | -
D-phosphoglycerate 2,3-phosphomutase (reversible) | 3-Phosphoglycerate => 2-Phosphoglycerate | chloroplast | 5.4.2.11 | ATTsu_0_1G30560 | -
2-phospho-D-glycerate hydro-lyase (phosphoenolpyruvate-forming) | 2-Phosphoglycerate => H2O, water + Phosphoenolpyruvate | chloroplast | 4.2.1.11 | ATTsu_0_1G66510 | -
2-phospho-D-glycerate hydro-lyase (phosphoenolpyruvate-forming) (reversible) | H2O, water + Phosphoenolpyruvate => 2-Phosphoglycerate | chloroplast | 4.2.1.11 | ATTsu_0_1G66510 | -
D-phosphoglycerate 2,3-phosphomutase | 2-Phosphoglycerate => 3-Phosphoglycerate | chloroplast | 5.4.2.11 | ATTsu_0_1G30560 | -
D-phosphoglycerate 2,3-phosphomutase (reversible) | 3-Phosphoglycerate => 2-Phosphoglycerate | chloroplast | 5.4.2.11 | ATTsu_0_1G70280 | -
D-phosphoglycerate 2,3-phosphomutase | 2-Phosphoglycerate => 3-Phosphoglycerate | chloroplast | 5.4.2.11 | ATTsu_0_1G70280 | -

Genes: ATTsu_0_1G39050, ATTsu_0_3G32230, ATTsu_0_5G51890, ATTsu_0_1G66510, ATTsu_0_2G22240, ATTsu_0_5G60330, ATTsu_0_2G21050, ATTsu_0_1G25060, ATTsu_0_1G71670, ATTsu_0_2G10150, ATTsu_0_2G21220, ATTsu_0_4G46170, ATTsu_0_1G51550, ATTsu_0_3G21660, ATTsu_0_1G30560, ATTsu_0_1G70280